A KEGG organism pathway
Organism: Psychrobacter sp. KFRI-CH2-11 (Prokaryotes > Bacteria > other Gammaproteobacteria > Psychrobacter)
Genes are placed on KEGG's reference pathway by orthology. The organism may not use every step.

## Reaction sequence 1
(1) ADP => dADP. dADP + Thioredoxin disulfide + H2O <=> Thioredoxin + ADP (R02017, EC 1.17.4.1). Catalysed by ribonucleoside-diphosphate reductase alpha chain: nrdA (AADH33_05770); ribonucleoside-diphosphate reductase beta chain: nrdB (AADH33_05760).
(2) dADP <=> dATP. ATP + dADP <=> ADP + dATP (R01137, EC 2.7.4.6). Catalysed by nucleoside-diphosphate kinase: ndk (AADH33_09400).
(3) New starting compound: GDP => dGDP. dGDP + Thioredoxin disulfide + H2O <=> GDP + Thioredoxin (R02019, EC 1.17.4.1). Catalysed by ribonucleoside-diphosphate reductase alpha chain: nrdA; ribonucleoside-diphosphate reductase beta chain: nrdB.
(4) dGDP <=> dGTP. ATP + dGDP <=> ADP + dGTP (R01857, EC 2.7.4.6). Catalysed by nucleoside-diphosphate kinase: ndk.
(5) New starting compound: CDP => dCDP. dCDP + Thioredoxin disulfide + H2O <=> Thioredoxin + CDP (R02024, EC 1.17.4.1). Catalysed by ribonucleoside-diphosphate reductase alpha chain: nrdA; ribonucleoside-diphosphate reductase beta chain: nrdB.
(6) dCDP <=> dCTP. ATP + dCDP <=> ADP + dCTP (R02326, EC 2.7.4.6). Catalysed by nucleoside-diphosphate kinase: ndk.
(7) New starting compound: UDP <=> dUDP. dUDP + Thioredoxin disulfide + H2O <=> Thioredoxin + UDP (R02018, EC 1.17.4.1). Catalysed by ribonucleoside-diphosphate reductase alpha chain: nrdA; ribonucleoside-diphosphate reductase beta chain: nrdB.
(8) dUDP <=> dUTP. ATP + dUDP <=> ADP + dUTP (R02331, EC 2.7.4.6). Catalysed by nucleoside-diphosphate kinase: ndk.

## Reaction sequence 2
(1) UDP <=> dUDP. Reaction R02018 (nrdA, nrdB), as in step 7 of reaction sequence 1.
(2) dUDP <=> dUTP. Reaction R02331 (ndk), as in step 8 of reaction sequence 1.
(3) dUTP => dUMP. dUTP + H2O <=> dUMP + Diphosphate (R02100, EC 3.6.1.23). Catalysed by dUTP diphosphatase: dut (AADH33_09715).
(4) dUMP => dTMP. dUMP + 5,10-Methylenetetrahydrofolate <=> Dihydrofolate + dTMP (R02101, EC 2.1.1.45). Catalysed by thymidylate synthase: AADH33_00935.
(5) dTMP => dTDP. ATP + dTMP <=> ADP + dTDP (R02094, EC 2.7.4.9). Catalysed by dTMP kinase: tmk (AADH33_12090).
(6) dTDP <=> dTTP. ATP + dTDP <=> ADP + dTTP (R02093, EC 2.7.4.6). Catalysed by nucleoside-diphosphate kinase: ndk.

## Reaction sequence 3
(1) IMP => Xanthosine 5'-phosphate. IMP + NAD+ + H2O <=> Xanthosine 5'-phosphate + NADH + H+ (R01130, EC 1.1.1.205). Catalysed by IMP dehydrogenase: guaB (AADH33_07815).
(2) Xanthosine 5'-phosphate => GMP. ATP + Xanthosine 5'-phosphate + Ammonia <=> AMP + Diphosphate + GMP (R01230, EC 6.3.5.2). Catalysed by GMP synthase (glutamine-hydrolysing): guaA (AADH33_12870). Alternatively: ATP + Xanthosine 5'-phosphate + L-Glutamine + H2O <=> AMP + Diphosphate + GMP + L-Glutamate (R01231, EC 6.3.5.2). Catalysed by GMP synthase (glutamine-hydrolysing): guaA.
(3) GMP <=> GDP. ATP + GMP <=> ADP + GDP (R00332, EC 2.7.4.8). Catalysed by guanylate kinase: gmk (AADH33_02545).
(4) GDP <=> GTP. ATP + GDP <=> ADP + GTP (R00330, EC 2.7.4.6). Catalysed by nucleoside-diphosphate kinase: ndk.

## Reaction sequence 4
(1) UMP <=> UDP. ATP + UMP <=> ADP + UDP (R00158, EC 2.7.4.22). Catalysed by uridylate kinase: pyrH (AADH33_09155).
(2) UDP <=> UTP. ATP + UDP <=> ADP + UTP (R00156, EC 2.7.4.6). Catalysed by nucleoside-diphosphate kinase: ndk.
(3) UTP => CTP. ATP + UTP + Ammonia <=> ADP + Orthophosphate + CTP (R00571, EC 6.3.4.2). Catalysed by CTP synthase: AADH33_03150. Alternatively: ATP + UTP + L-Glutamine + H2O <=> ADP + Orthophosphate + CTP + L-Glutamate (R00573, EC 6.3.4.2). Catalysed by CTP synthase: AADH33_03150.
(4) CTP <=> CDP. ATP + CDP <=> ADP + CTP (R00570, EC 2.7.4.6). Catalysed by nucleoside-diphosphate kinase: ndk.

## Reaction sequence 5
(1) IMP => N6-(1,2-Dicarboxyethyl)-AMP. GTP + IMP + L-Aspartate <=> GDP + Orthophosphate + N6-(1,2-Dicarboxyethyl)-AMP (R01135, EC 6.3.4.4). Catalysed by adenylosuccinate synthase: AADH33_09405.
(2) N6-(1,2-Dicarboxyethyl)-AMP => AMP. N6-(1,2-Dicarboxyethyl)-AMP <=> Fumarate + AMP (R01083, EC 4.3.2.2). Catalysed by adenylosuccinate lyase: purB (AADH33_05910).
(3) AMP <=> ADP. ATP + AMP <=> 2 ADP (R00127, EC 2.7.4.3). Catalysed by adenylate kinase: adk (AADH33_03685).
(4) ADP <=> ATP. ATP + NDP <=> ADP + Nucleoside triphosphate (R00331, EC 2.7.4.6). Catalysed by nucleoside-diphosphate kinase: ndk.

## Reaction sequence 6 (genes listed for only part of it)
(1) AMP => IMP. Reaction R00181. No gene is listed for this step.
(2) IMP => Inosine. IMP + H2O <=> Inosine + Orthophosphate (R01126, EC 3.1.3.5). Catalysed by 5'-nucleotidase: AADH33_01250; 5'/3'-nucleotidase: surE (AADH33_09340).
(3) From the substrate of step 1: AMP => Adenosine. AMP + H2O <=> Adenosine + Orthophosphate (R00183, EC 3.1.3.5). Catalysed by 5'-nucleotidase: AADH33_01250; 5'/3'-nucleotidase: surE.
(4) Adenosine => Inosine. Adenosine + H2O <=> Inosine + Ammonia (R01560, EC 3.5.4.4). Catalysed by purine-nucleoside/S-methyl-5'-thioadenosine phosphorylase / adenosine deaminase: AADH33_05830.
(5) Inosine <=> Hypoxanthine. Inosine + Orthophosphate <=> Hypoxanthine + alpha-D-Ribose 1-phosphate (R01863, EC 2.4.2.1). Catalysed by purine-nucleoside/S-methyl-5'-thioadenosine phosphorylase / adenosine deaminase: AADH33_05830; purine/pyrimidine-nucleoside phosphorylase: AADH33_08430, AADH33_12625.
(6) Hypoxanthine => Xanthine. Reaction R01768 or R01769. No gene is listed for this step.
(7) Xanthine => Urate. Reaction R02103 or R02107. No gene is listed for this step.

## Reaction sequence 7 (genes listed for only part of it)
(1) GMP => Guanosine. GMP + H2O <=> Guanosine + Orthophosphate (R01227, EC 3.1.3.5). Catalysed by 5'-nucleotidase: AADH33_01250; 5'/3'-nucleotidase: surE.
(2) Guanosine <=> Guanine. Guanosine + Orthophosphate <=> Guanine + alpha-D-Ribose 1-phosphate (R02147, EC 2.4.2.1). Catalysed by purine-nucleoside/S-methyl-5'-thioadenosine phosphorylase / adenosine deaminase: AADH33_05830; purine/pyrimidine-nucleoside phosphorylase: AADH33_08430, AADH33_12625.
(3) Guanine => Xanthine. Reaction R01676. No gene is listed for this step.
(4) Xanthine => Urate. Reaction R02103 or R02107. No gene is listed for this step.

## Further reactions
- Adenine <=> AMP. AMP + Diphosphate <=> Adenine + 5-Phospho-alpha-D-ribose 1-diphosphate (R00190, EC 2.4.2.7). Catalysed by adenine phosphoribosyltransferase: AADH33_06205.
- Adenine => Hypoxanthine. Adenine + H2O <=> Hypoxanthine + Ammonia (R01244, EC 3.5.4.2). Catalysed by adenine deaminase: AADH33_10425.
- Hypoxanthine => IMP. IMP + Diphosphate <=> Hypoxanthine + 5-Phospho-alpha-D-ribose 1-diphosphate (R01132, EC 2.4.2.8). Catalysed by hypoxanthine phosphoribosyltransferase: AADH33_06695.
- dGTP => Deoxyguanosine. dGTP + H2O <=> Deoxyguanosine + Triphosphate (R01856, EC 3.1.5.1). Catalysed by dGTPase: AADH33_05270.
- dGMP => Deoxyguanosine. dGMP + H2O <=> Deoxyguanosine + Orthophosphate (R01968, EC 3.1.3.5). Catalysed by 5'-nucleotidase: AADH33_01250; 5'/3'-nucleotidase: surE.
- Guanine => GMP. GMP + Diphosphate <=> Guanine + 5-Phospho-alpha-D-ribose 1-diphosphate (R01229, EC 2.4.2.8). Catalysed by hypoxanthine phosphoribosyltransferase: AADH33_06695.
- dGMP <=> dGDP. ATP + dGMP <=> ADP + dGDP (R02090, EC 2.7.4.8). Catalysed by guanylate kinase: gmk.
- Uracil => UMP. UMP + Diphosphate <=> Uracil + 5-Phospho-alpha-D-ribose 1-diphosphate (R00966, EC 2.4.2.9). Catalysed by uracil phosphoribosyltransferase: upp (AADH33_01200).
- UMP => Uridine. UMP + H2O <=> Uridine + Orthophosphate (R00963, EC 3.1.3.5). Catalysed by 5'-nucleotidase: AADH33_01250; 5'/3'-nucleotidase: surE.
- Uridine <=> Uracil. Uridine + Orthophosphate <=> Uracil + alpha-D-Ribose 1-phosphate (R01876, EC 2.4.2.2). Catalysed by purine/pyrimidine-nucleoside phosphorylase: AADH33_08430, AADH33_12625.
- CMP => Cytidine. CMP + H2O <=> Cytidine + Orthophosphate (R00511, EC 3.1.3.5). Catalysed by 5'-nucleotidase: AADH33_01250; 5'/3'-nucleotidase: surE.
- CMP <=> CDP. ATP + CMP <=> ADP + CDP (R00512, EC 2.7.4.25). Catalysed by CMP/dCMP kinase: cmk (AADH33_04085).
- Cytidine <=> Cytosine. Cytidine + Orthophosphate <=> Cytosine + alpha-D-Ribose 1-phosphate (R02296, EC 2.4.2.2). Catalysed by purine/pyrimidine-nucleoside phosphorylase: AADH33_08430, AADH33_12625.
- dUMP => dUDP. ATP + dUMP <=> ADP + dUDP (R02098, EC 2.7.4.9). Catalysed by dTMP kinase: tmk.
- dUMP => Deoxyuridine. dUMP + H2O <=> Deoxyuridine + Orthophosphate (R02102, EC 3.1.3.5). Catalysed by 5'-nucleotidase: AADH33_01250; 5'/3'-nucleotidase: surE.
- dCMP => Deoxycytidine. dCMP + H2O <=> Deoxycytidine + Orthophosphate (R01664, EC 3.1.3.5). Catalysed by 5'-nucleotidase: AADH33_01250; 5'/3'-nucleotidase: surE.
- dCMP <=> dCDP. ATP + dCMP <=> ADP + dCDP (R01665, EC 2.7.4.25). Catalysed by CMP/dCMP kinase: cmk.
- dCTP => dUTP. dCTP + H2O <=> dUTP + Ammonia (R02325, EC 3.5.4.13). Catalysed by dCTP deaminase: dcd (AADH33_04730).
- dTMP => Thymidine. dTMP + H2O <=> Thymidine + Orthophosphate (R01569, EC 3.1.3.5). Catalysed by 5'-nucleotidase: AADH33_01250; 5'/3'-nucleotidase: surE.
- Thymidine <=> Thymine. Thymidine + Orthophosphate <=> Thymine + 2-Deoxy-D-ribose 1-phosphate (R01570, EC 2.4.2.2). Catalysed by purine/pyrimidine-nucleoside phosphorylase: AADH33_08430, AADH33_12625.
- dTTP => dTMP. dTTP + H2O <=> dTMP + Diphosphate (R11323, EC 3.6.1.9, 3.6.1.-). Catalysed by nucleoside triphosphate diphosphatase: mazG (AADH33_12265); nucleoside triphosphate pyrophosphatase: AADH33_10205.
- Adenosine <=> Adenine. Adenosine + Orthophosphate <=> Adenine + alpha-D-Ribose 1-phosphate (R01561, EC 2.4.2.1). Catalysed by purine-nucleoside/S-methyl-5'-thioadenosine phosphorylase / adenosine deaminase: AADH33_05830; purine/pyrimidine-nucleoside phosphorylase: AADH33_08430, AADH33_12625.
- Xanthine => Xanthosine 5'-phosphate. Xanthosine 5'-phosphate + Diphosphate <=> Xanthine + 5-Phospho-alpha-D-ribose 1-diphosphate (R02142, EC 2.4.2.8). Catalysed by hypoxanthine phosphoribosyltransferase: AADH33_06695.
- Xanthosine 5'-phosphate => Xanthosine. Xanthosine 5'-phosphate + H2O <=> Xanthosine + Orthophosphate (R02719, EC 3.1.3.5). Catalysed by 5'-nucleotidase: AADH33_01250; 5'/3'-nucleotidase: surE.
- Xanthosine <=> Xanthine. Xanthosine + Orthophosphate <=> Xanthine + alpha-D-Ribose 1-phosphate (R02297, EC 2.4.2.1). Catalysed by purine/pyrimidine-nucleoside phosphorylase: AADH33_08430, AADH33_12625.
- ATP => AMP. ATP + H2O <=> AMP + Diphosphate (R00087, EC 3.6.1.9). Catalysed by nucleoside triphosphate diphosphatase: mazG.
- GTP => GMP. GTP + H2O <=> GMP + Diphosphate (R00426, EC 3.6.1.9). Catalysed by nucleoside triphosphate diphosphatase: mazG.
- UTP => UMP. UTP + H2O <=> UMP + Diphosphate (R00662, EC 3.6.1.9, 3.6.1.-). Catalysed by nucleoside triphosphate diphosphatase: mazG; nucleoside triphosphate pyrophosphatase: AADH33_10205; UTP pyrophosphatase: AADH33_03370.
- CTP => CMP. CTP + H2O <=> CMP + Diphosphate (R00515, EC 3.6.1.9, 3.6.1.-). Catalysed by nucleoside triphosphate diphosphatase: mazG; nucleoside triphosphate pyrophosphatase: AADH33_10205.
- XTP => Xanthosine 5'-phosphate. XTP + H2O <=> Xanthosine 5'-phosphate + Diphosphate (R02720, EC 3.6.1.66). Catalysed by XTP/dITP diphosphohydrolase: rdgB (AADH33_01375).
- dIDP <=> dITP. ATP + dIDP <=> ADP + dITP (R03530, EC 2.7.4.6). Catalysed by nucleoside-diphosphate kinase: ndk.
- dITP => 2'-Deoxyinosine 5'-phosphate. dITP + H2O <=> 2'-Deoxyinosine 5'-phosphate + Diphosphate (R03531, EC 3.6.1.66). Catalysed by XTP/dITP diphosphohydrolase: rdgB.
- 2'-Deoxyinosine 5'-phosphate => Deoxyinosine. 2'-Deoxyinosine 5'-phosphate + H2O <=> Deoxyinosine + Orthophosphate (R12958, EC 3.1.3.5). Catalysed by 5'-nucleotidase: AADH33_01250; 5'/3'-nucleotidase: surE.
- IDP <=> ITP. ATP + IDP <=> ADP + ITP (R00722, EC 2.7.4.6). Catalysed by nucleoside-diphosphate kinase: ndk.
- dAMP <=> dADP. ATP + dAMP <=> ADP + dADP (R01547, EC 2.7.4.3). Catalysed by adenylate kinase: adk.
- dAMP => Deoxyadenosine. dAMP + H2O <=> Deoxyadenosine + Orthophosphate (R02088, EC 3.1.3.5). Catalysed by 5'-nucleotidase: AADH33_01250; 5'/3'-nucleotidase: surE.

This pathway is Nucleotide metabolism - Psychrobacter sp. KFRI-CH2-11.
KEGG pathway psyk01232
Class: Pathway map

## Modules complete in this genome
- Adenine ribonucleotide biosynthesis, IMP => ADP,ATP (M00049)
- Guanine ribonucleotide biosynthesis, IMP => GDP,GTP (M00050)
- Pyrimidine ribonucleotide biosynthesis, UMP => UDP/UTP,CDP/CTP (M00052)
- Deoxyribonucleotide biosynthesis, ADP/GDP/CDP/UDP => dATP/dGTP/dCTP/dUTP (M00053)
- Pyrimidine deoxyribonucleotide biosynthesis, UDP => dTTP (M00938)
